AGORA2 Staphylococcus aureus subsp aureus IS 55: Purine catabolism
Organism: Staphylococcus aureus subsp aureus IS 55
10 reactions and 9 genes.

- 5-amino-1-(5-phospho-D-ribosyl)imidazole-4-carboxylate + proton → 5-amino-1-(5-phospho-D-ribosyl)imidazole + Carbon dioxide in the cytosol. 5aizc decarboxylase (EC 4.1.1.21), encoded by (IS55_1788 and IS55_1789) or IS55_1788 or IS55_1789.
- Adenosine + Water → Adenine + D-ribose in the cytosol. adenosine hydrolase (EC 3.2.2.8), encoded by IS55_0210.
- 2-deoxyadenosine + hydrogenphosphate ⇌ 2-Deoxy-D-ribose 1-phosphate + Adenine in the cytosol. Purine-Nucleoside Phosphorylase (Deoxyadenosine) (EC 2.4.2.1), encoded by IS55_0731 or IS55_2101.
- Deoxyguanosine + hydrogenphosphate ⇌ 2-Deoxy-D-ribose 1-phosphate + Guanine in the cytosol. Purine-Nucleoside Phosphorylase (Deoxyguanosine) (EC 2.4.2.1, 2.4.2.4), encoded by IS55_2101 or IS55_0731.
- Deoxyinosine + hydrogenphosphate ⇌ 2-Deoxy-D-ribose 1-phosphate + Hypoxanthine in the cytosol. Purine-Nucleoside Phosphorylase (Deoxyinosine) (EC 2.4.2.1, 2.4.2.4), encoded by IS55_2101 or IS55_0731.
- Inosine + hydrogenphosphate ⇌ Hypoxanthine + alpha-D-Ribose 1-phosphate in the cytosol. Purine-Nucleoside Phosphorylase (Inosine) (EC 2.4.2.1, 2.4.2.15), encoded by IS55_0731 or IS55_2101.
- Guanosine + hydrogenphosphate ⇌ Guanine + alpha-D-Ribose 1-phosphate in the cytosol. Purine-Nucleoside Phosphorylase (Guanosine) (EC 2.4.2.1, 2.4.2.15), encoded by IS55_2101 or IS55_0731.
- Water + IMP → Inosine + hydrogenphosphate in the cytosol. 5-Nucleotidase (IMP) (EC 3.1.3.5, 3.1.3.99), encoded by IS55_1612.
- 5-Phospho-alpha-D-ribose 1-diphosphate + Xanthine → Diphosphate + Xanthosine 5-phosphate in the cytosol. xanthine phosphoribosyltransferase (EC 2.4.2.22, 2.4.2.8), encoded by 904777.3.842.peg.
- Diphosphate + Xanthosine 5-phosphate ⇌ 5-Phospho-alpha-D-ribose 1-diphosphate + Xanthine in the cytosol. Xanthine phosphoribosyltransferase, reversible (EC 2.4.2.22, 2.4.2.8), encoded by IS55_2769 or IS55_1417.

Genes: IS55_1788, IS55_1789, IS55_0210, IS55_1612, IS55_0731, IS55_2101, 904777.3.842.peg, IS55_2769, IS55_1417